One subsystem of filtered-Reactions.tbl (DriesClose/Validation-PaRMMoSaHN), a genome-scale metabolic model of an organism or community that the file does not name: 20 reactions and 3 genes.

- CoA + 3-Oxoadipyl-CoA -> Acetyl-CoA + Succinyl-CoA in the cytosol. Succinyl-CoA:acetyl-CoA C-acyltransferase (EC 2.3.1.9, 2.3.1.16), encoded by MAHDIM_08525 or MAHDIM_10125. KEGG R00829; MetaNetX MNXR94967.
- Acetyl-CoA + Propionyl-CoA <-> CoA + 2-Methylacetoacetyl-CoA in the cytosol. acetyl-CoA:propanoyl-CoA 2-C-acetyltransferase (EC 2.3.1.9, 2.3.1.16), encoded by MAHDIM_08525 or MAHDIM_10125. KEGG R00927; MetaNetX MNXR95195.
- Acetyl-CoA + Butyryl-CoA <-> CoA + 3-Oxohexanoyl-CoA in the cytosol. butanoyl-CoA:acetyl-CoA C-butanoyltransferase (EC 2.3.1.9, 2.3.1.16), encoded by MAHDIM_08525 or MAHDIM_10125. KEGG R01177; MetaNetX MNXR95196.
- Acetyl-CoA + Octanoyl-CoA <-> CoA + 3-Oxodecanoyl-CoA in the cytosol. Octanoyl-CoA:acetyl-CoA C-acyltransferase (EC 2.3.1.9, 2.3.1.16), encoded by MAHDIM_08525 or MAHDIM_10125. KEGG R03778; MetaNetX MNXR95198.
- Acetyl-CoA + Myristoyl-CoA <-> CoA + 3-Oxopalmitoyl-CoA in the cytosol. myristoyl-CoA:acetylCoA C-myristoyltransferase (EC 2.3.1.9, 2.3.1.16), encoded by MAHDIM_08525 or MAHDIM_10125. KEGG R03991; MetaNetX MNXR95203.
- Acetyl-CoA + Decanoyl-CoA <-> CoA + 3-Oxododecanoyl-CoA in the cytosol. Decanoyl-CoA:acetyl-CoA C-acyltransferase (EC 2.3.1.9, 2.3.1.16), encoded by MAHDIM_08525 or MAHDIM_10125. KEGG R04742; MetaNetX MNXR95200.
- Acetyl-CoA + Hexanoyl-CoA <-> CoA + 3-Oxooctanoyl-CoA in the cytosol. Hexanoyl-CoA:acetyl-CoA C-acyltransferase (EC 2.3.1.9, 2.3.1.16), encoded by MAHDIM_08525 or MAHDIM_10125. KEGG R04747; MetaNetX MNXR109092.
- CoA + Benzoyl acetyl-CoA <-> H+ + Acetyl-CoA + Benzoyl-CoA in the cytosol. rxn03796 (EC 2.3.1.9, 2.3.1.16), encoded by MAHDIM_08525 or MAHDIM_10125. KEGG R05506; MetaNetX MNXR109642.
- Acetyl-CoA + Acyl-CoA <-> CoA + 3-Oxoacyl-CoA in the cytosol. Acyl-CoA:acetyl-CoA C-acyltransferase (EC 2.3.1.9, 2.3.1.16), encoded by MAHDIM_08525 or MAHDIM_10125. KEGG R00391; MetaNetX MNXR100928.
- Acetyl-CoA + Lauroyl-CoA <-> CoA + 3-Oxotetradecanoyl-CoA in the cytosol. Lauroyl-CoA:acetyl-CoA C-acyltransferase (EC 2.3.1.9, 2.3.1.16), encoded by MAHDIM_08525 or MAHDIM_10125. KEGG R03858; MetaNetX MNXR95201.
- Acetyl-CoA + OPC6-CoA <-> CoA + 3-Oxo-OPC8-CoA in the cytosol. rxn07681 (EC 2.3.1.9, 2.3.1.16), encoded by MAHDIM_08525 or MAHDIM_10125. KEGG R07891; MetaNetX MNXR111474.
- Acetyl-CoA + OPC4-CoA <-> CoA + 3-Oxo-OPC6-CoA in the cytosol. rxn07685 (EC 2.3.1.9, 2.3.1.16), encoded by MAHDIM_08525 or MAHDIM_10125. KEGG R07895; MetaNetX MNXR111478.
- Acetyl-CoA + (+)-7-Isojasmonic acid CoA <-> CoA + 3-Oxo-OPC4-CoA in the cytosol. rxn07689 (EC 2.3.1.9, 2.3.1.16), encoded by MAHDIM_08525 or MAHDIM_10125. KEGG R07899; MetaNetX MNXR111482.
- Acetyl-CoA + (4Z,7Z,10Z,13Z,16Z,19Z)-Docosahexaenoyl-CoA <-> CoA + (6Z,9Z,12Z,15Z,18Z,21Z)-3-Oxotetracosahexa-6,9,12,15,18,21-enoyl-CoA in the cytosol. rxn07727 (EC 2.3.1.9, 2.3.1.16), encoded by MAHDIM_08525 or MAHDIM_10125. KEGG R07937; MetaNetX MNXR111520.
- Acetyl-CoA + (4Z,7Z,10Z,13Z,16Z)-Docosapentaenoyl-CoA <-> CoA + (6Z,9Z,12Z,15Z,18Z)-3-Oxotetracosapenta-6,9,12,15,18-enoyl-CoA in the cytosol. rxn07743 (EC 2.3.1.9, 2.3.1.16), encoded by MAHDIM_08525 or MAHDIM_10125. KEGG R07953; MetaNetX MNXR111536.
- CoA + 7-Methyl-3-oxo-6-octenoyl-CoA <-> Acetyl-CoA + 5-Methylhex-4-enoyl-CoA in the cytosol. 7-methyl-3-oxo-6-octenoyl-CoA:acetyl-CoA C-acyltransferase (EC 2.3.1.9, 2.3.1.16), encoded by MAHDIM_08525 or MAHDIM_10125. KEGG R08091; MetaNetX MNXR111670.
- CoA + 5-Methyl-3-oxo-4-hexenoyl-CoA <-> H+ + Acetyl-CoA + Dimethylacryloyl-CoA in the cytosol. 3-methylcrotonyl-CoA:acetyl-CoA C-acyltransferase (EC 2.3.1.9, 2.3.1.16), encoded by MAHDIM_08525 or MAHDIM_10125. KEGG R08095; MetaNetX MNXR111674.
- CoA + 3alpha,7alpha-Dihydroxy-5beta-24-oxocholestanoyl-CoA -> Propionyl-CoA + Chenodeoxyglycocholoyl-CoA in the cytosol. acetyl-CoA C-acyltransferase, putative / 3-ketoacyl-CoA thiolase, putative (EC 2.3.1.9, 2.3.1.16), encoded by MAHDIM_08525 or MAHDIM_10125.
- NAD + CoA + Propanal <-> H+ + NADH + Propionyl-CoA in the cytosol. propanal:NAD+ oxidoreductase (CoA-acylating) (EC 1.2.1.87), encoded by MAHDIM_12250. KEGG R09097; MetaNetX MNXR101664.
- CoA + 3-Oxostearoyl-CoA -> H+ + Acetyl-CoA + Palmitoyl-CoA in the cytosol. 3-ketoacyl-CoA thiolase (EC 2.3.1.9, 2.3.1.16), encoded by MAHDIM_08525 or MAHDIM_10125.

Subsystem: androstenedione degradation